# Metabolic pathways - Vreelandella sulfidaeris (part 4 of 8)
KEGG pathway hsr01100
Organism: Vreelandella sulfidaeris (Prokaryotes > Bacteria > other Gammaproteobacteria > Vreelandella)
Projected from a reference pathway through KEGG orthologs, so not all of it need apply to this organism.

C5 isoprenoid biosynthesis, non-mevalonate pathway (module M00096, partly present):
(6) 2-C-Methyl-D-erythritol 2,4-cyclodiphosphate <=> 1-Hydroxy-2-methyl-2-butenyl 4-diphosphate. 2-C-Methyl-D-erythritol 2,4-cyclodiphosphate + 2 Reduced ferredoxin <=> 1-Hydroxy-2-methyl-2-butenyl 4-diphosphate + H2O + 2 Oxidized ferredoxin (R08689, EC 1.17.7.1). Catalysed by (E)-4-hydroxy-3-methylbut-2-enyl-diphosphate synthase: HSBAA_09040. Alternatively: 1-Hydroxy-2-methyl-2-butenyl 4-diphosphate + H2O + Oxidized flavodoxin <=> 2-C-Methyl-D-erythritol 2,4-cyclodiphosphate + Reduced flavodoxin (R10859, EC 1.17.7.3). Catalysed by (E)-4-hydroxy-3-methylbut-2-enyl-diphosphate synthase: HSBAA_09040.
(7) 1-Hydroxy-2-methyl-2-butenyl 4-diphosphate <=> Isopentenyl diphosphate. 1-Hydroxy-2-methyl-2-butenyl 4-diphosphate + 2 Reduced ferredoxin + 2 H+ <=> Isopentenyl diphosphate + 2 Oxidized ferredoxin + H2O (R05884, EC 1.17.7.4). Catalysed by 4-hydroxy-3-methylbut-2-en-1-yl diphosphate reductase: ispH (HSBAA_56130).
(8) Isopentenyl diphosphate <=> Dimethylallyl diphosphate (R01123, EC 5.3.3.2). Catalysed by isopentenyl-diphosphate Delta-isomerase: HSBAA_53220.

PreQ1 biosynthesis, GTP => 7-Aminomethyl-7-deazaguanine (module M00988, partly present):
(1) GTP <=> Formamidopyrimidine nucleoside triphosphate. Reaction R00428 (HSBAA_28030), as in step 1 of module M00126.
(2) Formamidopyrimidine nucleoside triphosphate <=> 2,5-Diaminopyrimidine nucleoside triphosphate. Reaction R05046 (HSBAA_28030), as in step 2 of module M00126.
(3) 2,5-Diaminopyrimidine nucleoside triphosphate <=> 2,5-Diamino-6-(5'-triphosphoryl-3',4'-trihydroxy-2'-oxopentyl)-amino-4-oxopyrimidine. Reaction R05048 (HSBAA_28030), as in step 3 of module M00126.
(4) 2,5-Diamino-6-(5'-triphosphoryl-3',4'-trihydroxy-2'-oxopentyl)-amino-4-oxopyrimidine <=> 7,8-Dihydroneopterin 3'-triphosphate. Reaction R04639 (HSBAA_28030), as in step 4 of module M00126.
(5) 7,8-Dihydroneopterin 3'-triphosphate <=> 6-Carboxy-5,6,7,8-tetrahydropterin. Reaction R09959. No gene is listed for this step.
(6) 6-Carboxy-5,6,7,8-tetrahydropterin <=> 7-Carboxy-7-carbaguanine. 6-Carboxy-5,6,7,8-tetrahydropterin <=> 7-Carboxy-7-carbaguanine + Ammonia (R10002, EC 4.3.99.3). Catalysed by 7-carboxy-7-deazaguanine synthase: HSBAA_36030.
(7) 7-Carboxy-7-carbaguanine <=> 7-Cyano-7-carbaguanine. 2 ATP + Ammonia + 7-Carboxy-7-carbaguanine <=> 2 AMP + 2 Diphosphate + 7-Cyano-7-carbaguanine (R09978, EC 6.3.4.20). Catalysed by 7-cyano-7-deazaguanine synthase: HSBAA_36010.
(8) 7-Cyano-7-carbaguanine <=> 7-Aminomethyl-7-carbaguanine. 7-Aminomethyl-7-carbaguanine + 2 NADP+ <=> 7-Cyano-7-carbaguanine + 2 NADPH + 2 H+ (R07605, EC 1.7.1.13). Catalysed by 7-cyano-7-deazaguanine reductase: HSBAA_18110.

De novo pyrimidine biosynthesis, glutamine (+ PRPP) => UMP (module M00051, partly present):
(1) L-Glutamine <=> Carbamoyl phosphate. 2 ATP + L-Glutamine + HCO3- + H2O <=> 2 ADP + Orthophosphate + L-Glutamate + Carbamoyl phosphate (R00575, EC 6.3.5.5). Catalysed by carbamoyl-phosphate synthase large subunit: HSBAA_05270, HSBAA_05280; carbamoyl-phosphate synthase small subunit: carA (HSBAA_05250).
(2) Carbamoyl phosphate <=> N-Carbamoyl-L-aspartate. Carbamoyl phosphate + L-Aspartate <=> Orthophosphate + N-Carbamoyl-L-aspartate (R01397, EC 2.1.3.2). Catalysed by aspartate carbamoyltransferase catalytic subunit: pyrB (HSBAA_00800).
(3) N-Carbamoyl-L-aspartate <=> (S)-Dihydroorotate. (S)-Dihydroorotate + H2O <=> N-Carbamoyl-L-aspartate (R01993, EC 3.5.2.3). Catalysed by dihydroorotase: HSBAA_31640.
(4) (S)-Dihydroorotate <=> Orotate. (S)-Dihydroorotate + Quinone <=> Orotate + Hydroquinone (R01868, EC 1.3.5.2). Catalysed by dihydroorotate dehydrogenase: HSBAA_17830.
(5) Orotate + 5-Phospho-alpha-D-ribose 1-diphosphate <=> Orotidine 5'-phosphate. Orotidine 5'-phosphate + Diphosphate <=> Orotate + 5-Phospho-alpha-D-ribose 1-diphosphate (R01870, EC 2.4.2.10). Catalysed by orotate phosphoribosyltransferase: HSBAA_66280.
(6) Orotidine 5'-phosphate <=> UMP. Orotidine 5'-phosphate <=> UMP + CO2 (R00965, EC 4.1.1.23). Catalysed by orotidine-5'-phosphate decarboxylase: pyrF (HSBAA_41770).

Arginine biosynthesis, glutamate => acetylcitrulline => arginine (module M00845, partly present):
(1) L-Glutamate <=> N-Acetyl-L-glutamate. Acetyl-CoA + L-Glutamate <=> CoA + N-Acetyl-L-glutamate (R00259, EC 2.3.1.1). Catalysed by glutamate N-acetyltransferase / amino-acid N-acetyltransferase: HSBAA_24940; amino-acid N-acetyltransferase: HSBAA_11250; N-acetylglutamate synthase: HSBAA_44950.
(2) N-Acetyl-L-glutamate <=> N-Acetyl-L-glutamate 5-phosphate. ATP + N-Acetyl-L-glutamate <=> ADP + N-Acetyl-L-glutamate 5-phosphate (R02649, EC 2.7.2.8). Catalysed by acetylglutamate kinase: HSBAA_06880.
(3) N-Acetyl-L-glutamate 5-phosphate <=> N-Acetyl-L-glutamate 5-semialdehyde. Reaction R03443. No gene is listed for this step.
(4) N-Acetyl-L-glutamate 5-semialdehyde <=> N-Acetylornithine. N-Acetylornithine + 2-Oxoglutarate <=> N-Acetyl-L-glutamate 5-semialdehyde + L-Glutamate (R02283, EC 2.6.1.11). Catalysed by acetylornithine/N-succinyldiaminopimelate aminotransferase: HSBAA_46860.
(5) N-Acetylornithine + Carbamoyl phosphate <=> N-Acetyl-L-citrulline. Reaction R07245. No gene is listed for this step.
(6) N-Acetyl-L-citrulline <=> L-Citrulline. N-Acetyl-L-citrulline + H2O <=> Acetate + L-Citrulline (R09107, EC 3.5.1.16). Catalysed by acetylornithine deacetylase: HSBAA_03970.
(7) L-Citrulline + L-Aspartate <=> N-(L-Arginino)succinate. Reaction R01954 (HSBAA_28290, HSBAA_28300), as in step 2 of module M00844.
(8) N-(L-Arginino)succinate <=> L-Arginine + Fumarate. Reaction R01086 (HSBAA_64730), as in step 3 of module M00844.

Adenine ribonucleotide degradation, AMP => Urate (module M00958, partly present):
(1) AMP <=> IMP. Reaction R00181. No gene is listed for this step.
(2) IMP <=> Inosine. IMP + H2O <=> Inosine + Orthophosphate (R01126, EC 3.1.3.5, 3.1.3.-). Catalysed by 5'/3'-nucleotidase: surE (HSBAA_49700); GMP/IMP 5'-nucleotidase: HSBAA_19840.
(3) From the substrate of step 1: AMP <=> Adenosine. AMP + H2O <=> Adenosine + Orthophosphate (R00183, EC 3.1.3.5). Catalysed by 5'/3'-nucleotidase: surE.
(4) Adenosine <=> Inosine. Adenosine + H2O <=> Inosine + Ammonia (R01560, EC 3.5.4.4). Catalysed by purine-nucleoside/S-methyl-5'-thioadenosine phosphorylase / adenosine deaminase: HSBAA_55120.
(5) Inosine <=> Hypoxanthine. Inosine + Orthophosphate <=> Hypoxanthine + alpha-D-Ribose 1-phosphate (R01863, EC 2.4.2.1). Catalysed by purine-nucleoside phosphorylase: deoD (HSBAA_14470); purine-nucleoside/S-methyl-5'-thioadenosine phosphorylase / adenosine deaminase: HSBAA_55120.
(6) Hypoxanthine <=> Xanthine. Hypoxanthine + NAD+ + H2O <=> Xanthine + NADH + H+ (R01768, EC 1.17.1.4). Catalysed by xanthine dehydrogenase YagS FAD-binding subunit: HSBAA_64180; xanthine dehydrogenase large subunit: HSBAA_35660; xanthine dehydrogenase YagT iron-sulfur-binding subunit: HSBAA_64200.
(7) Xanthine <=> Urate. Xanthine + NAD+ + H2O <=> Urate + NADH + H+ (R02103, EC 1.17.1.4). Catalysed by xanthine dehydrogenase YagS FAD-binding subunit: HSBAA_64180; xanthine dehydrogenase large subunit: HSBAA_35660; xanthine dehydrogenase YagT iron-sulfur-binding subunit: HSBAA_64200.

UDP-MurNAc biosynthesis, Fru-6P => UDP-MurNAc (module M00995, partly present):
(1) D-Fructose 6-phosphate <=> D-Glucosamine 6-phosphate. Reaction R00768. No gene is listed for this step.
(2) D-Glucosamine 6-phosphate <=> alpha-D-Glucosamine 1-phosphate. alpha-D-Glucosamine 1-phosphate <=> D-Glucosamine 6-phosphate (R02060, EC 5.4.2.10). Catalysed by phosphoglucosamine mutase: glmM (HSBAA_20740).
(3) alpha-D-Glucosamine 1-phosphate <=> N-Acetyl-alpha-D-glucosamine 1-phosphate. Acetyl-CoA + alpha-D-Glucosamine 1-phosphate <=> CoA + N-Acetyl-alpha-D-glucosamine 1-phosphate (R05332, EC 2.3.1.157). Catalysed by bifunctional UDP-N-acetylglucosamine pyrophosphorylase / glucosamine-1-phosphate N-acetyltransferase: HSBAA_66420.
(4) N-Acetyl-alpha-D-glucosamine 1-phosphate <=> UDP-N-acetyl-alpha-D-glucosamine. UTP + N-Acetyl-alpha-D-glucosamine 1-phosphate <=> Diphosphate + UDP-N-acetyl-alpha-D-glucosamine (R00416, EC 2.7.7.23). Catalysed by bifunctional UDP-N-acetylglucosamine pyrophosphorylase / glucosamine-1-phosphate N-acetyltransferase: HSBAA_66420.
(5) UDP-N-acetyl-alpha-D-glucosamine <=> UDP-N-acetyl-3-(1-carboxyvinyl)-D-glucosamine. Phosphoenolpyruvate + UDP-N-acetyl-alpha-D-glucosamine <=> UDP-N-acetyl-3-(1-carboxyvinyl)-D-glucosamine + Orthophosphate (R00660, EC 2.5.1.7). Catalysed by UDP-N-acetylglucosamine 1-carboxyvinyltransferase: murA (HSBAA_24310).
(6) UDP-N-acetyl-3-(1-carboxyvinyl)-D-glucosamine <=> UDP-N-acetylmuramate. UDP-N-acetylmuramate + NAD+ <=> UDP-N-acetyl-3-(1-carboxyvinyl)-D-glucosamine + NADH + H+ (R03191, EC 1.3.1.98). Catalysed by UDP-N-acetylmuramate dehydrogenase: murB (HSBAA_25140), HSBAA_63530. Alternatively: UDP-N-acetylmuramate + NADP+ <=> UDP-N-acetyl-3-(1-carboxyvinyl)-D-glucosamine + NADPH + H+ (R03192, EC 1.3.1.98). Catalysed by UDP-N-acetylmuramate dehydrogenase: murB, HSBAA_63530.

Shikimate pathway, phosphoenolpyruvate + erythrose-4P => chorismate (module M00022, partly present):
(1) Phosphoenolpyruvate + D-Erythrose 4-phosphate <=> 2-Dehydro-3-deoxy-D-arabino-heptonate 7-phosphate. Phosphoenolpyruvate + D-Erythrose 4-phosphate + H2O <=> 2-Dehydro-3-deoxy-D-arabino-heptonate 7-phosphate + Orthophosphate (R01826, EC 2.5.1.54). Catalysed by 3-deoxy-7-phosphoheptulonate synthase: HSBAA_07750.
(2) 2-Dehydro-3-deoxy-D-arabino-heptonate 7-phosphate <=> 3-Dehydroquinate. 2-Dehydro-3-deoxy-D-arabino-heptonate 7-phosphate <=> 3-Dehydroquinate + Orthophosphate (R03083, EC 4.2.3.4). Catalysed by 3-dehydroquinate synthase: aroB (HSBAA_10420).
(3) 3-Dehydroquinate <=> 3-Dehydroshikimate. 3-Dehydroquinate <=> 3-Dehydroshikimate + H2O (R03084, EC 4.2.1.10). Catalysed by 3-dehydroquinate dehydratase II: aroQ (HSBAA_65600).
(4) 3-Dehydroshikimate <=> Shikimate. Shikimate + NADP+ <=> 3-Dehydroshikimate + NADPH + H+ (R02413, EC 1.1.1.25). Catalysed by shikimate dehydrogenase: aroE (HSBAA_08920), HSBAA_65460.
(5) Shikimate <=> Shikimate 3-phosphate. ATP + Shikimate <=> ADP + Shikimate 3-phosphate (R02412, EC 2.7.1.71). Catalysed by shikimate kinase: HSBAA_10400.
(6) Shikimate 3-phosphate <=> 5-O-(1-Carboxyvinyl)-3-phosphoshikimate. Reaction R03460. No gene is listed for this step.
(7) 5-O-(1-Carboxyvinyl)-3-phosphoshikimate <=> Chorismate. Reaction R01714. No gene is listed for this step.

Ornithine biosynthesis, glutamate => ornithine (module M00028, partly present):
(1) L-Glutamate <=> N-Acetyl-L-glutamate. Reaction R00259 (HSBAA_24940, HSBAA_11250, HSBAA_44950), as in step 1 of module M00845.
(2) N-Acetyl-L-glutamate <=> N-Acetyl-L-glutamate 5-phosphate. Reaction R02649 (HSBAA_06880), as in step 2 of module M00845.
(3) N-Acetyl-L-glutamate 5-phosphate <=> N-Acetyl-L-glutamate 5-semialdehyde. Reaction R03443. No gene is listed for this step.
(4) N-Acetyl-L-glutamate 5-semialdehyde <=> N-Acetylornithine. Reaction R02283 (HSBAA_46860), as in step 4 of module M00845.
(5) N-Acetylornithine <=> L-Ornithine. N-Acetylornithine + H2O <=> Acetate + L-Ornithine (R00669, EC 3.5.1.16). Catalysed by acetylornithine deacetylase: HSBAA_03970. Alternatively: N-Acetylornithine + L-Glutamate <=> L-Ornithine + N-Acetyl-L-glutamate (R02282, EC 2.3.1.35). Catalysed by glutamate N-acetyltransferase / amino-acid N-acetyltransferase: HSBAA_24940.

Thiamine biosynthesis, prokaryotes, AIR (+ DXP/tyrosine) => TMP/TPP (module M00127, partly present):
(1) Sulfur-carrier protein <=> Adenylyl-[sulfur-carrier protein]. Reaction R07459. No gene is listed for this step.
(2) Adenylyl-[sulfur-carrier protein] <=> Thiocarboxy-[sulfur-carrier protein]. Reaction R07461. No gene is listed for this step.
(3) New starting compound: L-Tyrosine <=> Iminoglycine. Reaction R10246. No gene is listed for this step.
(4) 1-Deoxy-D-xylulose 5-phosphate + Iminoglycine + Thiocarboxy-[sulfur-carrier protein] <=> 2-[(2R,5Z)-2-Carboxy-4-methylthiazol-5(2H)-ylidene]ethyl phosphate. 1-Deoxy-D-xylulose 5-phosphate + Iminoglycine + Thiocarboxy-[sulfur-carrier protein] <=> 2-[(2R,5Z)-2-Carboxy-4-methylthiazol-5(2H)-ylidene]ethyl phosphate + Sulfur-carrier protein + 2 H2O (R10247, EC 2.8.1.10). Catalysed by thiazole synthase: thiG (HSBAA_64240).
(5) 2-[(2R,5Z)-2-Carboxy-4-methylthiazol-5(2H)-ylidene]ethyl phosphate <=> 2-(2-Carboxy-4-methylthiazol-5-yl)ethyl phosphate. Reaction R09977. No gene is listed for this step.
(6) New starting compound: Aminoimidazole ribotide <=> 4-Amino-2-methyl-5-(phosphooxymethyl)pyrimidine. Aminoimidazole ribotide + S-Adenosyl-L-methionine <=> 4-Amino-2-methyl-5-(phosphooxymethyl)pyrimidine + 5'-Deoxyadenosine + L-Methionine + Formate + CO (R03472, EC 4.1.99.17). Catalysed by phosphomethylpyrimidine synthase: HSBAA_14940.
(7) 4-Amino-2-methyl-5-(phosphooxymethyl)pyrimidine <=> 4-Amino-5-hydroxymethyl-2-methylpyrimidine diphosphate. Reaction R04509 (thiD, HSBAA_66820, HSBAA_66830), as in step 3 of module M00899.
(8) 4-Amino-5-hydroxymethyl-2-methylpyrimidine diphosphate + 2-(2-Carboxy-4-methylthiazol-5-yl)ethyl phosphate <=> Thiamin monophosphate. 4-Amino-5-hydroxymethyl-2-methylpyrimidine diphosphate + 2-(2-Carboxy-4-methylthiazol-5-yl)ethyl phosphate <=> Thiamin monophosphate + Diphosphate + CO2 (R10712, EC 2.5.1.3). Catalysed by thiamine-phosphate pyrophosphorylase: HSBAA_03440.
(9) Thiamin monophosphate <=> Thiamin diphosphate. ATP + Thiamin monophosphate <=> ADP + Thiamin diphosphate (R00617, EC 2.7.4.16). Catalysed by thiamine-monophosphate kinase: HSBAA_19630.

Ectoine biosynthesis, aspartate => ectoine (module M00033, partly present):
(1) L-Aspartate <=> 4-Phospho-L-aspartate. Reaction R00480 (HSBAA_10670), as in step 1 of module M00018.
(2) 4-Phospho-L-aspartate <=> L-Aspartate 4-semialdehyde. Reaction R02291 (HSBAA_37250), as in step 2 of module M00018.
(3) L-Aspartate 4-semialdehyde <=> L-2,4-Diaminobutanoate. Reaction R06977 (HSBAA_50360), as in step 3 of module M00919.
(4) L-2,4-Diaminobutanoate <=> N(gamma)-Acetyldiaminobutyrate. L-2,4-Diaminobutanoate + Acetyl-CoA <=> N(gamma)-Acetyldiaminobutyrate + CoA (R06978, EC 2.3.1.178). Catalysed by L-2,4-diaminobutyric acid acetyltransferase: ectA (HSBAA_32470).
(5) N(gamma)-Acetyldiaminobutyrate <=> Ectoine. N(gamma)-Acetyldiaminobutyrate <=> H2O + Ectoine (R06979, EC 4.2.1.108). Catalysed by L-ectoine synthase: ectC (HSBAA_32510).

Ubiquinone biosynthesis, prokaryotes, chorismate (+ polyprenyl-PP) => ubiquinol (module M00117, partly present):
(1) Chorismate <=> 4-Hydroxybenzoate. Reaction R01302. No gene is listed for this step.
(2) 4-Hydroxybenzoate + all-trans-Polyprenyl diphosphate <=> 4-Hydroxy-3-polyprenylbenzoate. all-trans-Polyprenyl diphosphate + 4-Hydroxybenzoate <=> 4-Hydroxy-3-polyprenylbenzoate + Diphosphate (R05000, EC 2.5.1.39). Catalysed by 4-hydroxybenzoate polyprenyltransferase: HSBAA_65890.
(3) 4-Hydroxy-3-polyprenylbenzoate <=> 2-Polyprenylphenol. 2-Polyprenylphenol + CO2 <=> 4-Hydroxy-3-polyprenylbenzoate (R04985, EC 4.1.1.98). Catalysed by flavin prenyltransferase: HSBAA_38200.
(4) 2-Polyprenylphenol <=> 2-Polyprenyl-6-hydroxyphenol. Reaction R08768. No gene is listed for this step.
(5) 2-Polyprenyl-6-hydroxyphenol <=> 2-Polyprenyl-6-methoxyphenol. Reaction R08769. No gene is listed for this step.
(6) 2-Polyprenyl-6-methoxyphenol <=> 2-Methoxy-6-all-trans-polyprenyl-1,4-benzoquinol. 2-Polyprenyl-6-methoxyphenol + Oxygen <=> 2-Methoxy-6-all-trans-polyprenyl-1,4-benzoquinol + H2O (R12658, EC 1.14.13.-). Catalysed by 2-octaprenyl-6-methoxyphenol hydroxylase: HSBAA_00560.
(7) 2-Methoxy-6-all-trans-polyprenyl-1,4-benzoquinol <=> 5-Methoxy-2-methyl-3-(all-trans-polyprenyl)benzene-1,4-diol. S-Adenosyl-L-methionine + 2-Methoxy-6-all-trans-polyprenyl-1,4-benzoquinol <=> S-Adenosyl-L-homocysteine + 5-Methoxy-2-methyl-3-(all-trans-polyprenyl)benzene-1,4-diol (R09737, EC 2.1.1.201). Catalysed by demethylmenaquinone methyltransferase / 2-methoxy-6-polyprenyl-1,4-benzoquinol methylase: ubiE.
(8) 5-Methoxy-2-methyl-3-(all-trans-polyprenyl)benzene-1,4-diol <=> 3-Demethylubiquinol. 5-Methoxy-2-methyl-3-(all-trans-polyprenyl)benzene-1,4-diol + Reduced acceptor + Oxygen <=> 3-Demethylubiquinol + Acceptor + H2O (R12067, EC 1.14.99.60). Catalysed by 3-demethoxyubiquinol 3-hydroxylase: HSBAA_43520.
(9) 3-Demethylubiquinol <=> Ubiquinol. Reaction R12657. No gene is listed for this step.

Pyridoxal phosphate biosynthesis, erythrose-4P => pyridoxal-P (module M00124, partly present):
(1) D-Erythrose 4-phosphate <=> 4-Phospho-D-erythronate. D-Erythrose 4-phosphate + NAD+ + H2O <=> 4-Phospho-D-erythronate + NADH + H+ (R01825, EC 1.2.1.72). Catalysed by D-erythrose 4-phosphate dehydrogenase: HSBAA_00940.
(2) 4-Phospho-D-erythronate <=> 2-Oxo-3-hydroxy-4-phosphobutanoate. 4-Phospho-D-erythronate + NAD+ <=> 2-Oxo-3-hydroxy-4-phosphobutanoate + NADH + H+ (R04210, EC 1.1.1.290). Catalysed by erythronate-4-phosphate dehydrogenase: HSBAA_17940.
(3) 2-Oxo-3-hydroxy-4-phosphobutanoate <=> O-Phospho-4-hydroxy-L-threonine. Reaction R05085. No gene is listed for this step.
(4) O-Phospho-4-hydroxy-L-threonine <=> 2-Amino-3-oxo-4-phosphonooxybutyrate. O-Phospho-4-hydroxy-L-threonine + NAD+ <=> 2-Amino-3-oxo-4-phosphonooxybutyrate + NADH + H+ (R05681, EC 1.1.1.262). Catalysed by 4-hydroxythreonine-4-phosphate dehydrogenase: pdxA1 (HSBAA_49480).
(5) 2-Amino-3-oxo-4-phosphonooxybutyrate <=> 3-Amino-2-oxopropyl phosphate. 2-Amino-3-oxo-4-phosphonooxybutyrate <=> 3-Amino-2-oxopropyl phosphate + CO2 (R07406, EC 1.1.1.262). Catalysed by 4-hydroxythreonine-4-phosphate dehydrogenase: pdxA1.
(6) 3-Amino-2-oxopropyl phosphate <=> Pyridoxine phosphate. 3-Amino-2-oxopropyl phosphate + 1-Deoxy-D-xylulose 5-phosphate <=> Pyridoxine phosphate + Orthophosphate + 2 H2O (R05838, EC 2.6.99.2). Catalysed by pyridoxine 5-phosphate synthase: pdxJ (HSBAA_26100).
(7) Pyridoxine phosphate <=> Pyridoxal phosphate. Reaction R00278. No gene is listed for this step.

Pyrimidine ribonucleotide biosynthesis, UMP => UDP/UTP,CDP/CTP (module M00052, partly present):
(1) UMP <=> UDP. Reaction R00158. No gene is listed for this step.
(2) UDP <=> UTP. ATP + UDP <=> ADP + UTP (R00156, EC 2.7.4.6). Catalysed by nucleoside-diphosphate kinase: HSBAA_09100.
(3) UTP <=> CTP. ATP + UTP + Ammonia <=> ADP + Orthophosphate + CTP (R00571, EC 6.3.4.2). Catalysed by CTP synthase: HSBAA_10500. Alternatively: ATP + UTP + L-Glutamine + H2O <=> ADP + Orthophosphate + CTP + L-Glutamate (R00573, EC 6.3.4.2). Catalysed by CTP synthase: HSBAA_10500.
(4) CTP <=> CDP. ATP + CDP <=> ADP + CTP (R00570, EC 2.7.4.6). Catalysed by nucleoside-diphosphate kinase: HSBAA_09100.

Biotin biosynthesis, pimeloyl-ACP/CoA => biotin (module M00123, partly present):
(1) Pimeloyl-[acyl-carrier protein] <=> 8-Amino-7-oxononanoate. Pimeloyl-[acyl-carrier protein] + L-Alanine <=> 8-Amino-7-oxononanoate + Acyl-carrier protein + CO2 (R10124, EC 2.3.1.47). Catalysed by 8-amino-7-oxononanoate synthase: HSBAA_08670.
(2) New starting compound: Pimeloyl-CoA <=> 8-Amino-7-oxononanoate. Pimeloyl-CoA + L-Alanine <=> 8-Amino-7-oxononanoate + CoA + CO2 (R03210, EC 2.3.1.47). Catalysed by 8-amino-7-oxononanoate synthase: HSBAA_08670.
(3) 8-Amino-7-oxononanoate <=> 7,8-Diaminononanoate. Reaction R03231. No gene is listed for this step.
(4) 7,8-Diaminononanoate <=> Dethiobiotin. ATP + 7,8-Diaminononanoate + CO2 <=> ADP + Orthophosphate + Dethiobiotin (R03182, EC 6.3.3.3). Catalysed by dethiobiotin synthetase: bioD (HSBAA_08630).
(5) Dethiobiotin <=> Biotin. Dethiobiotin + Sulfur donor + 2 S-Adenosyl-L-methionine + 2 e- + 2 H+ <=> Biotin + 2 L-Methionine + 2 5'-Deoxyadenosine (R01078, EC 2.8.1.6). Catalysed by biotin synthase: bioB (HSBAA_08680).

Trehalose biosynthesis, D-glucose-1P => trehalose (module M00565, partly present):
(1) D-Glucose 1-phosphate <=> ADP-glucose. Reaction R00948. No gene is listed for this step.
(2) ADP-glucose <=> Amylose. ADP-glucose + Amylose <=> ADP + Amylose (R02421, EC 2.4.1.21). Catalysed by starch synthase: HSBAA_50610.
(3) Amylose <=> Starch (R02110, EC 2.4.1.18). Catalysed by 1,4-alpha-glucan branching enzyme: HSBAA_50860, HSBAA_50870.
(4) Starch <=> Maltodextrin. Starch + n H2O <=> (n+1) Maltodextrin (R11261, EC 3.2.1.68). Catalysed by isoamylase: HSBAA_50750, HSBAA_50760.
(5) Maltodextrin <=> 1-alpha-D-[(1->4)-alpha-D-Glucosyl](n-1)-alpha-D-glucopyranoside. Reaction R01824. No gene is listed for this step.
(6) 1-alpha-D-[(1->4)-alpha-D-Glucosyl](n-1)-alpha-D-glucopyranoside <=> alpha,alpha-Trehalose. 1-alpha-D-[(1->4)-alpha-D-Glucosyl](n-1)-alpha-D-glucopyranoside + H2O <=> alpha,alpha-Trehalose + Maltodextrin (R11256, EC 3.2.1.141). Catalysed by maltooligosyltrehalose trehalohydrolase: HSBAA_50640.

Arginine succinyltransferase pathway, arginine => glutamate (module M00879, partly present):
(1) L-Arginine <=> N2-Succinyl-L-arginine. Succinyl-CoA + L-Arginine <=> CoA + N2-Succinyl-L-arginine (R00832, EC 2.3.1.109). Catalysed by arginine N-succinyltransferase: HSBAA_46820, HSBAA_46840.
(2) N2-Succinyl-L-arginine <=> N2-Succinyl-L-ornithine. N2-Succinyl-L-arginine + 2 H2O <=> N2-Succinyl-L-ornithine + CO2 + 2 Ammonia (R04189, EC 3.5.3.23). Catalysed by succinylarginine dihydrolase: HSBAA_46790.
(3) N2-Succinyl-L-ornithine <=> N-Succinyl-L-glutamate 5-semialdehyde. Reaction R04217. No gene is listed for this step.
(4) N-Succinyl-L-glutamate 5-semialdehyde <=> N-Succinyl-L-glutamate. N-Succinyl-L-glutamate 5-semialdehyde + NAD+ + H2O <=> N-Succinyl-L-glutamate + NADH + H+ (R05049, EC 1.2.1.71). Catalysed by succinylglutamic semialdehyde dehydrogenase: HSBAA_46800.
(5) N-Succinyl-L-glutamate <=> L-Glutamate. N-Succinyl-L-glutamate + H2O <=> L-Glutamate + Succinate (R00411, EC 3.5.1.96). Catalysed by succinylglutamate desuccinylase: HSBAA_44390.

Molybdenum cofactor biosynthesis, GTP => molybdenum cofactor (module M00880, partly present):
(1) GTP <=> (8S)-3',8-Cyclo-7,8-dihydroguanosine 5'-triphosphate. Reaction R09394. No gene is listed for this step.
(2) (8S)-3',8-Cyclo-7,8-dihydroguanosine 5'-triphosphate <=> Precursor Z. (8S)-3',8-Cyclo-7,8-dihydroguanosine 5'-triphosphate + H2O <=> Precursor Z + Diphosphate (R11372, EC 4.6.1.17). Catalysed by cyclic pyranopterin monophosphate synthase: moaC (HSBAA_36460).
(3) Precursor Z <=> Molybdopterin. Precursor Z + 2 Thiocarboxy-[sulfur-carrier protein] <=> Molybdopterin + 2 Sulfur-carrier protein (R09395, EC 2.8.1.12). Catalysed by molybdopterin synthase catalytic subunit: moaE (HSBAA_36440).
(4) Molybdopterin <=> Adenylated molybdopterin. ATP + Molybdopterin <=> Diphosphate + Adenylated molybdopterin (R09726, EC 2.7.7.75). Catalysed by molybdopterin adenylyltransferase: HSBAA_58470, HSBAA_58480.
(5) Adenylated molybdopterin <=> Molybdoenzyme molybdenum cofactor. Adenylated molybdopterin + Molybdate <=> Molybdoenzyme molybdenum cofactor + AMP + H2O (R09735, EC 2.10.1.1). Catalysed by molybdopterin molybdotransferase: HSBAA_58450.

Guanine ribonucleotide degradation, GMP => Urate (module M00959, partly present):
(1) GMP <=> Guanosine. GMP + H2O <=> Guanosine + Orthophosphate (R01227, EC 3.1.3.5, 3.1.3.-). Catalysed by 5'/3'-nucleotidase: surE; GMP/IMP 5'-nucleotidase: HSBAA_19840.
(2) Guanosine <=> Guanine. Guanosine + Orthophosphate <=> Guanine + alpha-D-Ribose 1-phosphate (R02147, EC 2.4.2.1). Catalysed by purine-nucleoside phosphorylase: deoD; purine-nucleoside/S-methyl-5'-thioadenosine phosphorylase / adenosine deaminase: HSBAA_55120.
(3) Guanine <=> Xanthine. Guanine + H2O <=> Xanthine + Ammonia (R01676, EC 3.5.4.3). Catalysed by guanine deaminase: HSBAA_35690.
(4) Xanthine <=> Urate. Reaction R02103 (HSBAA_64180, HSBAA_35660, HSBAA_64200), as in step 7 of module M00958.

Pantothenate biosynthesis, 2-oxoisovalerate/spermine => pantothenate (module M00913, partly present):
(1) 3-Methyl-2-oxobutanoic acid <=> 2-Dehydropantoate. 5,10-Methylenetetrahydrofolate + 3-Methyl-2-oxobutanoic acid + H2O <=> Tetrahydrofolate + 2-Dehydropantoate (R01226, EC 2.1.2.11). Catalysed by 3-methyl-2-oxobutanoate hydroxymethyltransferase: HSBAA_05600.
(2) 2-Dehydropantoate <=> (R)-Pantoate. (R)-Pantoate + NADP+ <=> 2-Dehydropantoate + NADPH + H+ (R02472, EC 1.1.1.169). Catalysed by 2-dehydropantoate 2-reductase: HSBAA_26640.
(3) New starting compound: Spermine <=> 3-Aminopropanal. Reaction R09076. No gene is listed for this step.
(4) 3-Aminopropanal <=> beta-Alanine. 3-Aminopropanal + NAD+ + H2O <=> beta-Alanine + NADH + H+ (R00904, EC 1.2.1.3). Catalysed by aldehyde dehydrogenase (NAD+): HSBAA_48450.
(5) (R)-Pantoate + beta-Alanine <=> Pantothenate. ATP + (R)-Pantoate + beta-Alanine <=> AMP + Diphosphate + Pantothenate (R02473, EC 6.3.2.1). Catalysed by pantoate--beta-alanine ligase: HSBAA_05580.

GABA (gamma-Aminobutyrate) shunt (module M00027, partly present):
(1) L-Glutamate <=> 4-Aminobutanoate. Reaction R00261. No gene is listed for this step.
(2) 4-Aminobutanoate <=> Succinate semialdehyde. 4-Aminobutanoate + 2-Oxoglutarate <=> Succinate semialdehyde + L-Glutamate (R01648, EC 2.6.1.19). Catalysed by 4-aminobutyrate aminotransferase / (S)-3-amino-2-methylpropionate transaminase / 5-aminovalerate transaminase: HSBAA_10150, HSBAA_59680.
(3) Succinate semialdehyde <=> Succinate. Succinate semialdehyde + NAD+ + H2O <=> Succinate + NADH + H+ (R00713, EC 1.2.1.16). Catalysed by succinate-semialdehyde dehydrogenase / glutarate-semialdehyde dehydrogenase: HSBAA_28050, HSBAA_59690, HSBAA_59700. Alternatively: Succinate semialdehyde + NADP+ + H2O <=> Succinate + NADPH + H+ (R00714, EC 1.2.1.16, 1.2.1.79). Catalysed by succinate-semialdehyde dehydrogenase / glutarate-semialdehyde dehydrogenase: HSBAA_28050, HSBAA_59690, HSBAA_59700.

Polyamine biosynthesis, arginine => agmatine => putrescine => spermidine (module M00133, partly present):
(1) L-Arginine <=> Agmatine. Reaction R00566. No gene is listed for this step.
(2) Agmatine <=> Putrescine. Agmatine + H2O <=> Putrescine + Urea (R01157, EC 3.5.3.11). Catalysed by agmatinase: speB (HSBAA_61100).
(3) New starting compound: S-Adenosyl-L-methionine <=> S-Adenosylmethioninamine. S-Adenosyl-L-methionine + H+ <=> S-Adenosylmethioninamine + CO2 (R00178, EC 4.1.1.50). Catalysed by S-adenosylmethionine decarboxylase: HSBAA_49590.
(4) S-Adenosylmethioninamine + Putrescine <=> Spermidine. S-Adenosylmethioninamine + Putrescine <=> 5'-Methylthioadenosine + Spermidine (R01920, EC 2.5.1.16). Catalysed by spermidine synthase: speE (HSBAA_62940).

Glucuronate degradation, glucuronate => pyruvate + glyceraldehyde-3P (module M00061, partly present):
(1) D-Glucuronate <=> D-Fructuronate (R01482, EC 5.3.1.12). Catalysed by glucuronate isomerase: uxaC (HSBAA_22340).
(2) D-Fructuronate <=> D-Mannonate. Reaction R02454. No gene is listed for this step.
(3) D-Mannonate <=> 2-Dehydro-3-deoxy-D-gluconate. D-Mannonate <=> 2-Dehydro-3-deoxy-D-gluconate + H2O (R05606, EC 4.2.1.8). Catalysed by mannonate dehydratase: rspA (HSBAA_22350).
(4) 2-Dehydro-3-deoxy-D-gluconate <=> 2-Dehydro-3-deoxy-6-phospho-D-gluconate. Reaction R01541. No gene is listed for this step.
(5) 2-Dehydro-3-deoxy-6-phospho-D-gluconate <=> Pyruvate + D-Glyceraldehyde 3-phosphate. 2-Dehydro-3-deoxy-6-phospho-D-gluconate <=> D-Glyceraldehyde 3-phosphate + Pyruvate (R05605, EC 4.1.2.14). Catalysed by 2-dehydro-3-deoxyphosphogluconate aldolase / (4S)-4-hydroxy-2-oxoglutarate aldolase: eda (HSBAA_39500).

C1-unit interconversion, prokaryotes (module M00140, partly present):
(1) Tetrahydrofolate <=> 5,10-Methylenetetrahydrofolate. Reaction R00945 (HSBAA_19110), as in step 6 of module M00532.
(2) 5,10-Methylenetetrahydrofolate <=> 5,10-Methenyltetrahydrofolate. 5,10-Methylenetetrahydrofolate + NADP+ <=> 5,10-Methenyltetrahydrofolate + NADPH (R01220, EC 1.5.1.5). Catalysed by methylenetetrahydrofolate dehydrogenase (NADP+) / methenyltetrahydrofolate cyclohydrolase: folD (HSBAA_31670).
(3) 5,10-Methenyltetrahydrofolate <=> 10-Formyltetrahydrofolate. 5,10-Methenyltetrahydrofolate + H2O <=> 10-Formyltetrahydrofolate + H+ (R01655, EC 3.5.4.9). Catalysed by methylenetetrahydrofolate dehydrogenase (NADP+) / methenyltetrahydrofolate cyclohydrolase: folD.
(4) 10-Formyltetrahydrofolate <=> Tetrahydrofolate. Reaction R00943. No gene is listed for this step.

NAD biosynthesis, aspartate => quinolinate => NAD (module M00115, partly present):
(1) L-Aspartate <=> Iminoaspartate. Reaction R00481 or R07410 or R07407. No gene is listed for this step.
(2) Iminoaspartate <=> Quinolinate. Quinolinate + 2 H2O + Orthophosphate <=> Iminoaspartate + Glycerone phosphate (R04292, EC 2.5.1.72). Catalysed by quinolinate synthase: nadA (HSBAA_53040).
(3) Quinolinate <=> Nicotinate D-ribonucleotide. Nicotinate D-ribonucleotide + Diphosphate + CO2 <=> Quinolinate + 5-Phospho-alpha-D-ribose 1-diphosphate (R03348, EC 2.4.2.19). Catalysed by nicotinate-nucleotide pyrophosphorylase (carboxylating): HSBAA_48130, nadC (HSBAA_52850).
(4) Nicotinate D-ribonucleotide <=> Deamino-NAD+. Reaction R03005. No gene is listed for this step.
(5) Deamino-NAD+ <=> NAD+. ATP + Deamino-NAD+ + Ammonia <=> AMP + Diphosphate + NAD+ (R00189, EC 6.3.1.5). Catalysed by NAD+ synthase: HSBAA_47750.

Isoleucine biosynthesis, pyruvate => 2-oxobutanoate (module M00535, partly present):
(1) Pyruvate <=> (R)-2-Methylmalate. Reaction R07399. No gene is listed for this step.
(2) (R)-2-Methylmalate <=> 2-Methylmaleate. (R)-2-Methylmalate <=> 2-Methylmaleate + H2O (R03896, EC 4.2.1.35). Catalysed by 3-isopropylmalate/(R)-2-methylmalate dehydratase large subunit: leuC; 3-isopropylmalate/(R)-2-methylmalate dehydratase small subunit: leuD.
(3) 2-Methylmaleate <=> D-erythro-3-Methylmalate. 2-Methylmaleate + H2O <=> D-erythro-3-Methylmalate (R03898, EC 4.2.1.35). Catalysed by 3-isopropylmalate/(R)-2-methylmalate dehydratase large subunit: leuC; 3-isopropylmalate/(R)-2-methylmalate dehydratase small subunit: leuD.
(4) D-erythro-3-Methylmalate <=> 2-Oxobutanoate. 2-Oxobutanoate + CO2 + NADH + H+ <=> D-erythro-3-Methylmalate + NAD+ (R00994, EC 1.1.1.85). Catalysed by 3-isopropylmalate dehydrogenase: leuB.

Cysteine biosynthesis, methionine => cysteine (module M00609, partly present):
(1) L-Methionine <=> S-Adenosyl-L-methionine. Orthophosphate + Diphosphate + S-Adenosyl-L-methionine <=> ATP + L-Methionine + H2O (R00177, EC 2.5.1.6). Catalysed by S-adenosylmethionine synthetase: HSBAA_01030.
(2) S-Adenosyl-L-methionine <=> S-Adenosyl-L-homocysteine. Reaction R10404. No gene is listed for this step.
(3) S-Adenosyl-L-homocysteine <=> S-Ribosyl-L-homocysteine. S-Adenosyl-L-homocysteine + H2O <=> S-Ribosyl-L-homocysteine + Adenine (R00194, EC 3.2.2.9). Catalysed by adenosylhomocysteine nucleosidase: HSBAA_31660.
(4) S-Ribosyl-L-homocysteine <=> L-Homocysteine. S-Ribosyl-L-homocysteine <=> (S)-4,5-Dihydroxypentane-2,3-dione + L-Homocysteine (R01291, EC 4.4.1.21). Catalysed by S-ribosylhomocysteine lyase: luxS (HSBAA_50270).
(5) L-Homocysteine <=> L-Cystathionine. Reaction R10305. No gene is listed for this step.
(6) L-Cystathionine <=> L-Cysteine. Reaction R01001. No gene is listed for this step.

Phthalate degradation, phthalate => protocatechuate (module M00623, partly present):
(1) Phthalate <=> cis-4,5-Dihydroxycyclohexa-1(6),2-diene-1,2-dicarboxylate. Phthalate + Oxygen + NADH + H+ <=> cis-4,5-Dihydroxycyclohexa-1(6),2-diene-1,2-dicarboxylate + NAD+ (R03630, EC 1.14.12.7). Catalysed by phthalate 4,5-dioxygenase: HSBAA_48220.
(2) cis-4,5-Dihydroxycyclohexa-1(6),2-diene-1,2-dicarboxylate <=> 4,5-Dihydroxyphthalate. cis-4,5-Dihydroxycyclohexa-1(6),2-diene-1,2-dicarboxylate + NAD+ <=> 4,5-Dihydroxyphthalate + NADH + H+ (R05275, EC 1.3.1.64). Catalysed by phthalate 4,5-cis-dihydrodiol dehydrogenase: HSBAA_48110.
(3) 4,5-Dihydroxyphthalate <=> 3,4-Dihydroxybenzoate. 4,5-Dihydroxyphthalate <=> 3,4-Dihydroxybenzoate + CO2 (R01635, EC 4.1.1.55). Catalysed by 4,5-dihydroxyphthalate decarboxylase: HSBAA_48210.

UDP-MurNAc biosynthesis, anhMurNAc => UDP-MurNAc (module M00996, partly present):
(1) 1,6-Anhydro-N-acetyl-beta-muramate <=> N-Acetylmuramic acid 6-phosphate. Reaction R12755. No gene is listed for this step.
(2) N-Acetylmuramic acid 6-phosphate <=> N-Acetylmuramate. N-Acetylmuramic acid 6-phosphate + H2O <=> N-Acetylmuramate + Orthophosphate (R11785, EC 3.1.3.105). Catalysed by N-acetyl-D-muramate 6-phosphate phosphatase: HSBAA_32170.
(3) N-Acetylmuramate <=> N-Acetylmuramic acid alpha-1-phosphate. N-Acetylmuramate + ATP <=> N-Acetylmuramic acid alpha-1-phosphate + ADP (R11024, EC 2.7.1.221). Catalysed by N-acetylmuramate 1-kinase: HSBAA_49550.
(4) N-Acetylmuramic acid alpha-1-phosphate <=> UDP-N-acetylmuramate. N-Acetylmuramic acid alpha-1-phosphate + UTP <=> UDP-N-acetylmuramate + Diphosphate (R11025, EC 2.7.7.99). Catalysed by N-acetyl-alpha-D-muramate 1-phosphate uridylyltransferase: mpg1 (HSBAA_49560).

Serine biosynthesis, glycerate-3P => serine (module M00020, partly present):
(1) 3-Phospho-D-glycerate <=> 3-Phosphonooxypyruvate. 3-Phospho-D-glycerate + NAD+ <=> 3-Phosphonooxypyruvate + NADH + H+ (R01513, EC 1.1.1.95). Catalysed by D-3-phosphoglycerate dehydrogenase / 2-oxoglutarate reductase: HSBAA_61730.
(2) 3-Phosphonooxypyruvate <=> O-Phospho-L-serine. Reaction R04173. No gene is listed for this step.
(3) O-Phospho-L-serine <=> L-Serine. O-Phospho-L-serine + H2O <=> L-Serine + Orthophosphate (R00582, EC 3.1.3.3). Catalysed by phosphoserine phosphatase: HSBAA_23030.

Galactose degradation, Leloir pathway, galactose => alpha-D-glucose-1P (module M00632, partly present):
(1) D-Galactose <=> alpha-D-Galactose (R10619, EC 5.1.3.3). Catalysed by aldose 1-epimerase: galM (HSBAA_56970).
